Organism: Homo sapiens
Category: Metabolite Pathway / Metabolic

Reactions
1. NADH + Dihydroxyacetone phosphate + Hydrogen Ion => NAD + Glycerol 3-phosphate; catalyst: Glycerol-3-phosphate dehydrogenase [NAD(+)], cytoplasmic (GPD1)
2. Heneicosanoyl-CoA + Glycerol 3-phosphate => Coenzyme A + LPA(21:0/0:0); catalyst: Glycerol-3-phosphate acyltransferase 1, mitochondrial (GPAM)
3. Nonadecanoyl-CoA + LPA(21:0/0:0) => Coenzyme A + PA(21:0/19:0); catalyst: 1-acyl-sn-glycerol-3-phosphate acyltransferase alpha (AGPAT1)
4. Water + PA(21:0/19:0) => DG(21:0/19:0/0:0) + Phosphate; catalyst: Phosphatidate phosphatase LPIN1 (LPIN1)
5. Anteisoheneicosanoyl-CoA + DG(21:0/19:0/0:0) => Coenzyme A + TG(21:0/19:0/a-21:0); catalyst: Diacylglycerol O-acyltransferase 1 (DGAT1)

Linked pathways
Glycolysis via Dihydroxyacetone phosphate

Proteins
Glycerol-3-phosphate acyltransferase 1, mitochondrial (GPAM, Q9HCL2); Glycerol-3-phosphate dehydrogenase [NAD(+)], cytoplasmic (GPD1, P21695); 1-acyl-sn-glycerol-3-phosphate acyltransferase alpha (AGPAT1, Q99943); Diacylglycerol O-acyltransferase 1 (DGAT1, O75907); Phosphatidate phosphatase LPIN1 (LPIN1, Q14693)

Metabolites
Anteisoheneicosanoyl-CoA; Coenzyme A; DG(21:0/19:0/0:0); Dihydroxyacetone phosphate; Glycerol 3-phosphate; Heneicosanoyl-CoA; Hydrogen Ion; LPA(21:0/0:0); NAD; NADH; Nonadecanoyl-CoA; PA(21:0/19:0); Phosphate; TG(21:0/19:0/a-21:0); Water

Description
A triglyceride (TG, triacylglycerol, TAG, or triacylglyceride) is an ester derived from glycerol and three fatty acids. Triglycerides are the main constituents of body fat in humans and other animals, as well as vegetable fat. They are also present in the blood to enable the bidirectional transference of adipose fat and blood glucose from the liver, and are a major component of human skin oils. (Wikipedia) De novo biosynthesis of triglycerides is also known as the phosphatidic acid pathway, and it is mainly associated with the liver and adipose tissue. All membrane-localized enzymes are coloured dark green in the image. First, dihydroxyacetone phosphate (or glycerone phosphate) from glycolysis is used by the cytosolic enzyme glycerol-3-phosphate dehydrogenase [NAD(+)] to synthesize sn-glycerol 3-phosphate. Second, the mitochondrial outer membrane enzyme glycerol-3-phosphate acyltransferase esterifies an acyl-group to the sn-1 position of sn-glycerol 3-phosphate to form 1-acyl-sn-glycerol 3-phosphate (lysophosphatidic acid or LPA). The next three steps are localized to the endoplasmic reticulum membrane. The enzyme 1-acyl-sn-glycerol-3-phosphate acyltransferase converts LPA into phosphatidic acid (1,2-diacyl-sn-glycerol 3-phosphate) by esterifying an acyl-group to the sn-2 position of the glycerol backbone. Next, magnesium-dependent phosphatidate phosphatase catalyzes the conversion of phosphatidic acid into diacylglycerol. Last, the enzyme diacylglycerol O-acyltransferase synthesizes triacylglycerol from diacylglycerol and a fatty acyl-CoA.

References
PMID 18238778, PMID 21873652, PMID 16214399, PMID 8944226, PMID 24549054, PMID 7772607, PMID 14702039, PMID 17974005

Pathway: De Novo Triacylglycerol Biosynthesis TG(21:0/19:0/a-21:0) (SMP0035436, PW036338)